Inositol phosphate metabolism in Streptococcus sp GMD5S
Subsystem of AGORA2 Streptococcus sp GMD5S, a genome-scale metabolic model of Streptococcus sp GMD5S, version 2.01. It holds 3 reactions and 1 gene.

reaction | equation | compartment | EC | gene rule | PMID
MI1PP: Myo-Inositol 1-Phosphatase | Water + 1D-myo-inositol 1-phosphate(2-) → myo-inositol + hydrogenphosphate | cytosol | 3.1.3.25 | GMD5S_RS0204315 | -
MI3PP: Myo-Inositol 3-Phosphatase | Water + 1D-myo-inositol 3-phosphate(2-) → myo-inositol + hydrogenphosphate | cytosol | 3.1.3.25 | GMD5S_RS0204315 | -
MI4PP: Myo-Inositol 4-Phosphatase | Water + 1D-myo-inositol 4-phosphate(2-) → myo-inositol + hydrogenphosphate | cytosol | 3.1.3.25 | GMD5S_RS0204315 | -